1660.0 (lanl/friendlyNets), a genome-scale metabolic model of Schaalia odontolytica: subsystems with one or two reactions
The model file names no subsystems; reactions are grouped by the subsystem or pathway that their identifiers have in BiGG, VMH, KEGG or MetaCyc, so a group may be only a fragment of its pathway.

S-adenosyl-L-methionine cycle I
- S-Ribosylhomocysteine → Homocysteine + 4-5-dihydroxy-2-3-pentanedione in the cytosol. S-ribosylhomocysteine lyase (EC 4.4.1.21), encoded by WP_060566748.1.

Histidine metabolism
- 2-Oxoglutarate + L-histidinol-phosphate ⇌ imidazole acetol-phosphate + L-Glutamate in the cytosol. 5-Amino-2-oxopentanoate:2-oxoglutarate aminotransferase (EC 2.6.1.9), encoded by WP_060565961.1.
- phosphoribosylformiminoaicar-phosphate + H+ ⇌ phosphoribulosylformimino-AICAR-phosphate in the cytosol. N-(5'-Phospho-D-ribosylformimino)-5-amino-1- (5''-phospho-D-ribosyl)-4-imidazolecarboxamide ketol-isomerase (EC 5.3.1.16), encoded by WP_060567460.1.

glycerol-3-phosphate to cytochrome bo oxidase electron transfer
- Glycerol-3-phosphate + Ubiquinone-8 → Glycerone-phosphate + Ubiquinol-8 in the cytosol. sn-glycerol 3-phosphate:ubiquinone-8 oxidoreductase (EC 1.1.5.3, 1.1.99.5), encoded by WP_060567429.1 or (WP_060567532.1 and WP_060567430.1).
- Glycerol-3-phosphate + 2-Demethylmenaquinone 8 → Glycerone-phosphate + 2-Demethylmenaquinol 8 in the cytosol. anaerobic glycerol-3-phosphate dehydrogenase (EC 1.1.5.3, 1.1.99.5), encoded by WP_060567532.1 and WP_060567430.1.

(aminomethyl)phosphonate degradation
- H2O + PPi → 2 Phosphate + H+ in the cytosol. diphosphate phosphohydrolase (EC 3.6.1.1), encoded by RDV55_RS03440 [WP_003792014.1].

D-arabinose degradation II
- D-Arabinose ⇌ D-Ribulose in the cytosol. D-arabinose aldose-ketose-isomerase (EC 5.3.1.3), encoded by WP_060566383.1.

Taurine and hypotaurine metabolism
- ATP + Acetate ⇌ Acetylphosphate + ADP in the cytosol. ATP:acetate phosphotransferase (EC 2.7.2.1, 2.7.2.15), encoded by WP_060565723.1.
- Phosphate + Acetyl-CoA ⇌ CoA + Acetylphosphate in the cytosol. acetyl-CoA:phosphate acetyltransferase (EC 2.3.1.8), encoded by WP_060565722.1 or WP_241772542.1.

Phenylalanine metabolism
- Acetaldehyde + NAD + CoA ⇌ NADH + Acetyl-CoA + H+ in the cytosol. acetaldehyde:NAD+ oxidoreductase (CoA-acetylating) (EC 1.2.1.10), encoded by WP_060566547.1 or WP_060566809.1.
- 2-Oxoglutarate + L-Phenylalanine ⇌ L-Glutamate + Phenylpyruvate in the cytosol. L-Phenylalanine:2-oxoglutarate aminotransferase (EC 2.6.1.1, 2.6.1.5, 2.6.1.57), encoded by WP_060565961.1 or WP_060566373.1.

ketogluconate metabolism
- 2-Dehydro-D-gluconate + NADP ⇌ 2,5-diketo-D-gluconate + NADPH + H+ in the cytosol. 2-dehydro-D-gluconate:NADP+ 2-oxidoreductase (EC 1.1.1.274), encoded by WP_060565853.1.

L-lysine biosynthesis I
- L-Aspartate4-semialdehyde + Pyruvate → Dihydrodipicolinate + 2 H2O + H+ in the cytosol. L-Aspartate-4-semialdehyde hydro-lyase (adding pyruvate and cyclizing) (EC 4.2.1.52), encoded by WP_060567504.1.

glycerol degradation I
- Glycerol [cytosol] ⇌ Glycerol [extracellular space]. glycerol transport in/out via diffusion reversible, encoded by WP_060565811.1.

Lipoic acid metabolism
- Lipoate + ATP → Lipoyl-AMP + PPi in the cytosol. ATP:lipoate adenylyltransferase (EC 2.7.7.63), encoded by WP_060566770.1.
- (R)-Lipoic acid + ATP → PPi + Lipoyl-AMP in the cytosol. ATP:lipoate adenylyltransferase (EC 2.7.7.63), encoded by WP_060566770.1.

superoxide radicals degradation
- H2O2 + O2 → 2 O2- + 2 H+ in the cytosol. Superoxide:superoxide oxidoreductase (EC 1.15.1.1), encoded by WP_060566428.1.

Methane metabolism
- D-fructose-1,6-bisphosphate ⇌ Glycerone-phosphate + Glyceraldehyde3-phosphate in the cytosol. D-fructose-1,6-bisphosphate D-glyceraldehyde-3-phosphate-lyase (glycerone-phosphate-forming) (EC 4.1.2.13), encoded by WP_060565832.1.

Aminoacyl-tRNA biosynthesis
- tRNA(Pro) + ATP + L-Proline → L-Prolyl-tRNA(Pro) + PPi + AMP + 2 H+ in the cytosol. L-Proline:tRNA(Pro) ligase (AMP-forming) (EC 6.1.1.15), encoded by WP_060567110.1.

glycerol degradation V
- Glycerone + Phosphoenolpyruvate ⇌ Pyruvate + Glycerone-phosphate in the cytosol. Phosphoenolpyruvate:glycerone phosphotransferase (EC 2.7.1.121), encoded by WP_060567414.1 or WP_003793915.1 or WP_060567415.1 or WP_060567416.1 or WP_060567414.1 or WP_060567414.1.

Glutathione metabolism
- H2O + Cys-Gly ⇌ Glycine + L-Cysteine in the cytosol. L-cysteinylglycine dipeptidase (EC 3.4.11.1, 3.4.11.2, 3.4.11.23), encoded by WP_060567432.1 or WP_060567302.1 or WP_187348974.1 or WP_060565773.1 or WP_060567078.1.

heterolactic fermentation
- 6-Phospho-D-gluconate + NAD → NADH + CO2 + D-Ribulose5-phosphate in the cytosol. rxn11040 (EC 1.1.1.343, 1.1.1.44), encoded by WP_060566070.1.

ATP biosynthesis
- ADP [cytosol] + Phosphate [cytosol] + 4 H+ [extracellular space] ⇌ H2O [cytosol] + ATP [cytosol] + 3 H+ [cytosol]. F(1)-ATPase (EC 3.6.3.14, 7.1.2.2), encoded by WP_060566919.1 or WP_187348971.1 or WP_003792932.1 or (WP_060566920.1 and WP_003792927.1 and WP_060566925.1 and WP_003792926.1 and WP_060566922.1).
- ADP [cytosol] + Phosphate [cytosol] + 4 H+ [extracellular space] → H2O [cytosol] + ATP [cytosol] + 3 H+ [cytosol]. coupling factors (F0, F1 and CF1) (EC 3.6.3.14, 7.1.2.2), no gene assigned.

Tyrosine metabolism
- Acetoacetate + H+ + Fumarate ⇌ Fumarylacetoacetate + H2O in the cytosol. 4-fumarylacetoacetate fumarylhydrolase (EC 3.7.1.2), encoded by WP_060566781.1.

D-Alanine metabolism
- L-Alanine ⇌ D-Alanine in the cytosol. alanine racemase (EC 5.1.1.1), encoded by WP_060565756.1.
- ATP + 2 D-Alanine → ADP + Phosphate + H+ + Ala-Ala in the cytosol. D-AlanineD-Alanine ligase (ADP-forming) (EC 6.3.2.4), encoded by WP_034467314.1 or WP_060566050.1.

Butanoate metabolism
- ATP + CoA + Acetoacetate → Acetoacetyl-CoA + PPi + AMP + H+ in the cytosol. Acetoacetate:CoA ligase (AMP-forming) (EC 6.2.1.16), encoded by WP_060567126.1 or WP_060567327.1 or WP_060567328.1 or WP_060567237.1 or WP_060566834.1 or WP_060567482.1.

aerobic respiration I (cytochrome c)
- NADH + H+ + Ubiquinone-8 → NAD + Ubiquinol-8 in the cytosol. dihydronicotinamide adenine dinucleotide-coenzyme Q reductase (EC 1.6.5.2, 1.6.5.3, 1.6.5.9), encoded by WP_060567123.1.
- Succinate + Ubiquinone-8 ⇌ Fumarate + Ubiquinol-8 in the cytosol. fumarate reductase complex (i.e. FRD, involved in anaerobic respiration, repressed in aerobic respiration) (EC 1.3.5.1, 1.3.99.1), encoded by WP_003790501.1 or WP_034466341.1 or WP_034466371.1.

acetoin degradation
- ACTN + NAD + CoA ⇌ NADH + Acetyl-CoA + H+ + Acetaldehyde in the cytosol. acetyl-CoA:acetoin O-acetyltransferase (EC 2.3.1.190), encoded by WP_060566387.1 or WP_060566387.1.

ophiobolin F biosynthesis
- Isopentenyldiphosphate + Geranylgeranyl diphosphate → pendp + PPi + H+ in the cytosol. geranylgeranyl-diphosphate:isopentenyl-diphosphate transtransferase (EC 2.5.1.81), encoded by WP_060566360.1.

enterobacterial common antigen biosynthesis
- UDP-N-acetylglucosamine + Undecaprenylphosphate ⇌ Undecaprenyl diphospho N-acetyl-glucosamine + UMP in the cytosol. UDP-N-acetyl-D-glucosamine:undecaprenyl-phosphate N-acetyl-D-glucosamine phosphotransferase (EC 2.7.8.33), encoded by WP_060566916.1.

Benzoate degradation
- 4-Carboxymuconolactone + H+ → 3-oxoadipate-enol-lactone + CO2 in the cytosol. 4-Carboxymuconolactone carboxy-lyase (EC 4.1.1.44), encoded by WP_082632816.1.

beta-Alanine metabolism
- L-Aspartate + H+ → beta-Alanine + CO2 in the cytosol. L-aspartate 1-carboxy-lyase (beta-alanine-forming) (EC 4.1.1.11, 4.1.1.15), encoded by WP_060565820.1.
- Pantoate + ATP + beta-Alanine → PPi + AMP + 2 H+ + PAN in the cytosol. (R)-Pantoate:beta-alanine ligase (AMP-forming) (EC 6.3.2.1), encoded by WP_060565821.1.

pyruvate to cytochrome bo oxidase electron transfer
- H2O + Pyruvate + Ubiquinone-8 → CO2 + Acetate + Ubiquinol-8 in the cytosol. pyruvic (cytochrome b1) dehydrogenase (EC 1.2.2.2, 1.2.5.1), encoded by WP_060565783.1.

long-chain fatty acid activation
- ATP + CoA + ocdca → strcoa + PPi + AMP + H+ in the cytosol. acyl-coenzyme A ligase (EC 6.2.1.3), encoded by WP_060567126.1 or WP_060567327.1 or WP_060567328.1 or WP_060567237.1 or WP_060566834.1 or WP_060567482.1.
- ATP + CoA + Myristic acid → PPi + AMP + H+ + Myristoyl-CoA in the cytosol. acyl-coenzyme A ligase (EC 6.2.1.3), encoded by WP_060567126.1 or WP_060567327.1 or WP_060567328.1 or WP_060567237.1 or WP_060566834.1 or WP_060567482.1.

Aminobenzoate degradation
- 4-Nitrophenyl phosphate + H2O → PNP + Phosphate in the cytosol. 4-Nitrophenyl phosphate phosphohydrolase (EC 3.1.3.1, 3.1.3.2, 3.1.3.41), encoded by WP_060567215.1.

superpathway of histidine, purine, and pyrimidine biosynthesis
- S-Dihydroorotate + Ubiquinone-8 → Orotate + Ubiquinol-8 in the cytosol. (S)-dihydroorotate:quinone oxidoreductase (EC 1.3.3.1, 1.3.5.2), encoded by WP_060567049.1.

superpathway of purine nucleotides de novo biosynthesis II
- ATP + Formate + GAR → ADP + Phosphate + H+ + N-Formyl-GAR in the cytosol. glycinamide ribonucleotide transformylase (EC 2.1.2.-), encoded by WP_060567324.1.

pentose phosphate pathway (oxidative branch) I
- NADP + D-glucose-6-phosphate ⇌ NADPH + H+ + 6-phospho-D-glucono-1-5-lactone in the cytosol. D-glucose-6-phosphate:NADP+ 1-oxidoreductase (EC 1.1.1.363, 1.1.1.49), encoded by WP_060567315.1.

bis(guanylyl molybdenum cofactor) biosynthesis
- H+ + Molybdopterin + Mo-molybdopterin ⇌ H2O + bis(molybdenum cofactor) in the cytosol. rxn41683_c0, encoded by WP_241772529.1.
- bis(molybdenum cofactor) + 2 GTP ⇌ bis(guanylyl molybdopterin) cofactor + 2 PPi in the cytosol. rxn44539_c0 (EC 2.7.7.77), encoded by WP_241772529.1.

guanylyl molybdenum cofactor biosynthesis
- GTP + Mo-molybdopterin ⇌ MGD + PPi in the cytosol. MobA (EC 2.7.7.77), encoded by WP_241772529.1.

pyruvate fermentation to acetate and lactate I
- NAD + CoA + Pyruvate → NADH + CO2 + Acetyl-CoA in the cytosol. pyruvate:NAD+ 2-oxidoreductase (CoA-acetylating) (EC 1.2.1.-, 1.2.1.M10, 1.2.4.1), encoded by WP_060567247.1 or WP_060567120.1 or WP_007589040.1.

methylerythritol phosphate pathway I
- Oxidized-flavodoxins + H2O + 1-Hydroxy-2-methyl-2-butenyl 4-diphosphate ⇌ Reduced-flavodoxins + 2 H+ + 2-C-methyl-D-erythritol2-4-cyclodiphosphate in the cytosol. rxn43581_c0 (EC 1.17.7.3), encoded by WP_060567206.1.

superpathway of fucose and rhamnose degradation
- 6-deoxy-alpha-L-galactopyranose ⇌ 6-deoxy-beta-L-galactopyranose in the cytosol. RXN0-5298 (EC 5.1.3.-, 5.1.3.29), encoded by WP_034467793.1.

lipoate biosynthesis and incorporation III (Bacillus)
- Gcv-H + Octanoyl-ACP ⇌ N(6)-octanoyl-L-lysine residue + H+ + ACP in the cytosol. octanoyl:GcvH transferase (EC 2.3.1.181), encoded by WP_060567129.1.

glycogen degradation I
- Phosphate + Maltotetraose → Glucose-1-phosphate + Amylotriose in the cytosol. maltodextrin phosphorylase (EC 2.4.1.1), encoded by WP_060566519.1.

Nitrogen metabolism
- Carbamate + 2 H+ → CO2 + NH3 in the cytosol. carbamate hydro-lyase (EC 3.5.1.110, 4.2.1.104), no gene assigned.
- 6 Cytochrome c2+ + 8 H+ + Nitrite → 6 Cytochrome c3+ + 2 H2O + NH3 in the cytosol. ammonia:ferricytochrome-c oxidoreductase (EC 1.7.2.2), no gene assigned.

Lysine degradation
- 2-Oxo-6-aminocaproate → delta1-Piperideine-2-carboxylate + H2O + H+ in the cytosol. 6-Amino-2-oxohexanoate cyclation, no gene assigned.

Tryptophan metabolism
- 2-Amino-3-carboxymuconate semialdehyde → Quinolinate + H2O in the cytosol. rxn02989, no gene assigned.

L-lysine degradation VII
- H2O2 + 2-Oxo-6-aminocaproate → 5-Aminopentanoate + H2O + CO2 in the cytosol. RXN-8243, no gene assigned.

poly(ribitol phosphate) wall teichoic acid biosynthesis I (B. subtilis)
- UDP-N-acetyl-D-mannosamine + Undecaprenyl diphospho N-acetyl-glucosamine → N-Acetyl-beta-D-mannosaminyl-1,4-N-acetyl-D- glucosaminyldiphosphoundecaprenol + UDP in the cytosol. UDP-N-acetyl-D-mannosamine:N-acetyl-beta-D-glucosaminyldiphosphoundecaprenol beta-1,4-N-acetylmannosaminyltransferase (EC 2.4.1.187), no gene assigned.

rubber biosynthesis
- Isopentenyldiphosphate + Farnesyldiphosphate → trans,trans,cis-Geranylgeranyl diphosphate + PPi + H+ in the cytosol. Farnesyl diphosphate:Isopentenyl diphosphate farnesyl cistransferase (EC 2.5.1.-), no gene assigned.

biotin biosynthesis I
- Enoylglutaryl-ACP-methyl-esters + NADPH + H+ → Glutaryl-ACP-methyl-esters + NADP in the cytosol. RXN-11478 (EC 1.3.1.10), no gene assigned.
- NAD + Glutaryl-ACP-methyl-esters → NADH + H+ + Enoylglutaryl-ACP-methyl-esters in the cytosol. rxn46124_c0, no gene assigned.

mixed acid fermentation
- Phosphate + Oxaloacetate → Phosphoenolpyruvate + H2CO3 in the cytosol. phosphate:oxaloacetate carboxy-lyase (phosphorylating) (EC 4.1.1.31), no gene assigned.

L-methionine biosynthesis I
- Dehydroalanine → 2-iminiopropanoate in the cytosol. rxn41492_c0, no gene assigned.
- H2O + 2-iminiopropanoate → NH3 + Pyruvate in the cytosol. rxn44493_c0, no gene assigned.

L-cysteine degradation II
- L-Cysteine → H+ + H2S + Dehydroalanine in the cytosol. rxn47875_c0, no gene assigned.

sulfide oxidation III (persulfide dioxygenase)
- S-Sulfanylglutathione + O2 → (2S)-2-azaniumyl-5-{[(2R)-1-[(carboxylatomethyl)amino]-1-oxo-3-(sulfinatosulfanyl)propan-2-yl]amino}-5-oxopentanoate + H+ in the cytosol. S-sulfanylglutathione:oxygen oxidoreductase, no gene assigned.
- H2O + (2S)-2-azaniumyl-5-{[(2R)-1-[(carboxylatomethyl)amino]-1-oxo-3-(sulfinatosulfanyl)propan-2-yl]amino}-5-oxopentanoate → GSH + Sulfite in the cytosol. rxn41401_c0, no gene assigned.

sulfur oxidation II (Fe+3-dependent)
- GSH + S → S-Sulfanylglutathione in the cytosol. R08677 (EC 1.13.11.18), no gene assigned.